# 2-Oxocarboxylic acid metabolism - Massilia sp. B-10
KEGG pathway masb01210
Organism: Massilia sp. B-10 (Prokaryotes > Bacteria > Pseudomonadati > Pseudomonadota)
Genes are placed on KEGG's reference pathway by orthology. The organism may not use every step.
Only part of this genome's gene assignments is listed here.
Class: Pathway map

[Reactions]
Oxaloacetate + Acetyl-CoA => Citrate. Citrate + CoA <=> Acetyl-CoA + H2O + Oxaloacetate (R00351, EC 2.3.3.1). Catalysed by citrate synthase: gltA (LP420_32035).
